Cardiolipin Biosynthesis CL(i-13:0/i-19:0/i-20:0/i-19:0) (SMP0059443, PW060382)

Organism: Homo sapiens
Category: Disease

Reactions and transport:
1. NADH + Dihydroxyacetone phosphate + Hydrogen Ion => NAD + Glycerol 3-phosphate; catalyst: Glycerol-3-phosphate dehydrogenase [NAD(+)], cytoplasmic (GPD1)
2. Isotridecanoyl-CoA + Glycerol 3-phosphate => Coenzyme A + LPA(i-13:0/0:0); catalyst: Glycerol-3-phosphate acyltransferase 1, mitochondrial (GPAM)
3. LPA(i-13:0/0:0) + Isononadecanoyl-CoA => Coenzyme A + PA(i-13:0/i-19:0); catalyst: 1-acyl-sn-glycerol-3-phosphate acyltransferase epsilon (AGPAT5)
4. Cytidine triphosphate + PA(i-13:0/i-19:0) => CDP-DG(i-13:0/i-19:0) + Pyrophosphate; catalyst: Phosphatidate cytidylyltransferase 2 (CDS2); EC 2.7.7.41
5. CDP-DG(i-13:0/i-19:0) + Glycerol 3-phosphate => PGP(i-13:0/i-19:0) + Cytidine monophosphate; catalyst: CDP-diacylglycerol--glycerol-3-phosphate 3-phosphatidyltransferase, mitochondrial (PGS1); EC 2.7.8.5
6. PGP(i-13:0/i-19:0) + Water => PG(i-13:0/i-19:0) + Phosphate; catalyst: Phosphatidylglycerophosphatase and protein-tyrosine phosphatase 1 (PTPMT1)
7. CDP-DG(i-20:0/i-19:0) + PG(i-13:0/i-19:0) => Cytidine monophosphate + CL(i-13:0/i-19:0/i-20:0/i-19:0); catalyst: Cardiolipin synthase (CRLS1)

Linked pathways:
Glycolysis via Dihydroxyacetone phosphate

Proteins:
Phosphatidate cytidylyltransferase 2 (CDS2, O95674); Cardiolipin synthase (CRLS1, Q9UJA2); CDP-diacylglycerol--glycerol-3-phosphate 3-phosphatidyltransferase, mitochondrial (PGS1, Q32NB8); Glycerol-3-phosphate acyltransferase 1, mitochondrial (GPAM, Q9HCL2); Glycerol-3-phosphate dehydrogenase [NAD(+)], cytoplasmic (GPD1, P21695); Phosphatidylglycerophosphatase and protein-tyrosine phosphatase 1 (PTPMT1, Q8WUK0); 1-acyl-sn-glycerol-3-phosphate acyltransferase epsilon (AGPAT5, Q9NUQ2)

Metabolites:
CDP-DG(i-13:0/i-19:0); CDP-DG(i-20:0/i-19:0); CL(i-13:0/i-19:0/i-20:0/i-19:0); Coenzyme A; Cytidine monophosphate; Cytidine triphosphate; Dihydroxyacetone phosphate; Glycerol 3-phosphate; Hydrogen Ion; Isononadecanoyl-CoA; Isotridecanoyl-CoA; LPA(i-13:0/0:0); NAD; NADH; PA(i-13:0/i-19:0); PG(i-13:0/i-19:0); PGP(i-13:0/i-19:0); Phosphate; Pyrophosphate; Water

Description:
Cardiolipin (CL) is an important component of the inner mitochondrial membrane where it constitutes about 20% of the total lipid composition. It is essential for the optimal function of numerous enzymes that are involved in mitochondrial energy metabolism. (Wikipedia) Cardiolipin biosynthesis occurs mainly in the mitochondria, but there also exists an alternative synthesis route for CDP-diacylglycerol that takes place in the endoplasmic reticulum. This second route may supplement this pathway. All membrane-localized enzymes are coloured dark green in the image. First, dihydroxyacetone phosphate (or glycerone phosphate) from glycolysis is used by the cytosolic enzyme glycerol-3-phosphate dehydrogenase [NAD(+)] to synthesize sn-glycerol 3-phosphate. Second, the mitochondrial outer membrane enzyme glycerol-3-phosphate acyltransferase esterifies an acyl-group to the sn-1 position of sn-glycerol 3-phosphate to form 1-acyl-sn-glycerol 3-phosphate (lysophosphatidic acid or LPA). Third, the enzyme 1-acyl-sn-glycerol-3-phosphate acyltransferase converts LPA into phosphatidic acid (PA or 1,2-diacyl-sn-glycerol 3-phosphate) by esterifying an acyl-group to the sn-2 position of the glycerol backbone. PA is then transferred to the inner mitochondrial membrane to continue cardiolipin synthesis. Fourth, magnesium-dependent phosphatidate cytidylyltransferase catalyzes the conversion of PA into CDP-diacylglycerol. Fifth, CDP-diacylglycerol--glycerol-3-phosphate 3-phosphatidyltransferase synthesizes phosphatidylglycerophosphate (PGP). Sixth, phosphatidylglycerophosphatase and protein-tyrosine phosphatase dephosphorylates PGP to form phosphatidylglycerol (PG). Last, cardiolipin synthase catalyzes the synthesis of cardiolipin by transferring a phosphatidyl group from a second CDP-diacylglycerol to PG. It requires a divalent metal cation cofactor. Newly synthesized cardiolipins undergo remodeling, a process carried out by the enzyme tafazzin. A mutated tafazzin gene disrupts this post-synthetic remodeling and causes Barth syndrome (BTHS), an X-linked human disease (PMID: 16973164). BTHS patients seem to lack acyl specificity and consequently, many potential cardiolipin species can exist (PMID: 16226238).

References:
PMID 16678169, PMID 21173190, PMID 22409430, PMID 18238778, PMID 16460752, PMID 24549054, PMID 7772607, PMID 14702039, PMID 17974005